Zeatin biosynthesis in Lactobacillus sanfranciscensis (strain TMW 1.1304)
Subsystem of Path2Models BMID000000141729, a genome-scale metabolic model of Lactobacillus sanfranciscensis (strain TMW 1.1304). It holds 1 reaction and 1 gene.
The model assigns no subsystems; reactions are grouped by the KEGG pathway of their KEGG reaction, so a group may be only a fragment of its pathway. Arrows are two-way because the pipeline did not curate directions.

- Dimethylallyl diphosphate + polynucleotide <=> diphosphate(3-) + tRNA containing 6-isopentenyladenosine in the intracellular. delta2-isopentenyl-diphosphate:tRNA isopentenyltransferase (EC 2.5.1.75, 2.5.1.8), encoded by LSA_06490.